Valine, leucine and isoleucine biosynthesis in Gardnerella vaginalis
Subsystem of 2702.147 (emmamglass/bacterialvaginosis_interactions), a genome-scale metabolic model of Gardnerella vaginalis. It holds 3 reactions and 3 genes.
The model file names no subsystems; reactions are grouped by the subsystem or pathway that their identifiers have in BiGG, VMH, KEGG or MetaCyc, so a group may be only a fragment of its pathway.
Gene identifiers with a prefix, such as gva:HMPREF0424_1043, appear to be sequence matches in KEGG and can belong to other species.

1. Acetolactate Synthase (rxn27667_c), EC 2.2.1.6
   Pyruvate + H+ + 2-Oxobutyrate ⇌ CO2 + 2-Aceto-2-hydroxybutanoate  (cytosol)
   Genes: gva:HMPREF0424_1043

2. (S)-2-acetolactate pyruvate-lyase (carboxylating) (rxn30334_c), EC 2.2.1.6, 4.1.3.18
   2 Pyruvate + H+ → CO2 + (2S)-2-hydroxy-2-methyl-3-oxobutanoate  (cytosol)
   Genes: gva:HMPREF0424_1043

3. Valine--Pyruvate Aminotransferase (rxn29946_c), EC 2.6.1.66
   Pyruvate + L-Valine ⇌ L-Alanine + 3-Methyl-2-oxobutanoate  (cytosol)
   Genes: gva:HMPREF0424_1311 or gva:HMPREF0424_0819

Genes: gva:HMPREF0424_1043, gva:HMPREF0424_1311, gva:HMPREF0424_0819